Fatty acid oxidation in Corynebacterium casei UCMA 3821
Subsystem of AGORA2 Corynebacterium casei UCMA 3821, a genome-scale metabolic model of Corynebacterium casei UCMA 3821, version 2.01. It holds 6 reactions and 3 genes.

1. acetyl-CoA C-acyltransferase (butanoyl-CoA) (r), EC 2.3.1.16
   Acetyl-CoA + Butanoyl-CoA <-> 3-Oxohexanoyl-CoA + Coenzyme A  (cytosol)
   Genes: (CCAS_RS05390 or CCAS_RS05300 or CCAS_RS00560) or (CCAS_RS05300 or CCAS_RS00560)
   MetaNetX MNXR343

2. acetyl-CoA C-acyltransferase (hexanoyl-CoA) (r), EC 2.3.1.16
   Acetyl-CoA + Hexanoyl-CoA (n-C6:0CoA) <-> 3-Oxooctanoyl-CoA + Coenzyme A  (cytosol)
   Genes: CCAS_RS05390 or CCAS_RS00560 or CCAS_RS05300
   MetaNetX MNXR344

3. acetyl-CoA C-acyltransferase (octanoyl-CoA) (r), EC 2.3.1.16
   Acetyl-CoA + Octanoyl-CoA (n-C8:0CoA) <-> 3-Oxodecanoyl-CoA + Coenzyme A  (cytosol)
   Genes: CCAS_RS00560 or CCAS_RS05300 or CCAS_RS05390
   MetaNetX MNXR345

4. acetyl-CoA C-acyltransferase (decanoyl-CoA) (r), EC 2.3.1.16
   Acetyl-CoA + Decanoyl-CoA (n-C10:0CoA) <-> 3-Oxododecanoyl-CoA + Coenzyme A  (cytosol)
   Genes: CCAS_RS05390 or CCAS_RS00560 or CCAS_RS05300
   MetaNetX MNXR346

5. acetyl-CoA C-acyltransferase (dodecanoyl-CoA) (r), EC 2.3.1.16
   Acetyl-CoA + Dodecanoyl-CoA (n-C12:0CoA) <-> 3-Oxotetradecanoyl-CoA + Coenzyme A  (cytosol)
   Genes: CCAS_RS05300 or CCAS_RS00560 or CCAS_RS05390
   MetaNetX MNXR347

6. acetyl-CoA C-acyltransferase (tetradecanoyl-CoA) (r), EC 2.3.1.16
   Acetyl-CoA + Tetradecanoyl-CoA (n-C14:0CoA) <-> 3-oxopalmitoyl-CoA(4-) + Coenzyme A  (cytosol)
   Genes: CCAS_RS05390 or CCAS_RS05300 or CCAS_RS00560
   MetaNetX MNXR348

Genes: CCAS_RS05390, CCAS_RS05300, CCAS_RS00560